Aminosugar metabolism in Escherichia coli DEC13C
Subsystem of AGORA2 Escherichia coli DEC13C, a genome-scale metabolic model of Escherichia coli DEC13C, version 2.01. It holds 16 reactions and 30 genes.

1. N-Acetylneuraminate lyase (ACNML), EC 4.1.3.3
   N-acetylneuraminate => N-acetyl-D-mannosamine + Pyruvate  (cytosol)
   Genes: (WP_000224721.1 or BC76_RS06245) or (BC76_RS06245 or WP_000224721.1)

2. N-Acetyl-D-Mannosamine Kinase (AMANK), EC 2.7.1.60
   N-acetyl-D-mannosamine + ATP => N-acetyl-D-mannosamine 6-phosphate(2-) + ADP + H+  (cytosol)
   Genes: WP_000209017.1 or BC76_RS06260

3. N-acetylmannosamine 6-phosphate epimerase (AMANAPEr), EC 5.1.3.9
   N-acetyl-D-mannosamine 6-phosphate(2-) <=> N-acetyl-D-glucosamine 6-phosphate(2-)  (cytosol)
   Genes: BC76_RS06255

4. Phosphoacetylglucosamine Mutase (ACGAMPM), EC 5.4.2.3
   N-acetyl-D-glucosamine 6-phosphate(2-) <=> N-Acetyl-D-glucosamine 1-phosphate  (cytosol)
   Genes: BC76_RS00145 or WP_000816471.1

5. UDP-N-Acetylglucosamine Diphosphorylase (UAGDP), EC 2.7.7.23
   N-Acetyl-D-glucosamine 1-phosphate + H+ + UTP => Diphosphate + UDP-N-acetyl-alpha-D-glucosamine(2-)  (cytosol)
   Genes: 868198.3.4508_5_4.peg

6. UDP-N-acetylglucosamine 2-epimerase (UAG2E), EC 5.1.3.14
   UDP-N-acetyl-alpha-D-glucosamine(2-) <=> UDP-N-acetyl-D-mannosamine  (cytosol)
   Genes: WP_000866670.1 or BC76_RS03525

7. UDP-N-acetyl-D-mannosamine oxidoreductase (UACMAMO), EC 1.1.1.336
   H2O + 2 NAD+ + UDP-N-acetyl-D-mannosamine => 3 H+ + 2 NADH + UDP-N-acetyl-D-mannosaminouronate  (cytosol)
   Genes: WP_000006625.1 or BC76_RS03520

8. UDP-N-acetyl-D-glucosamine 2-epimerase (Hydrolysis) (UAG2EMA), EC 3.2.1.183, 5.1.3.14, 5.1.3.7
   H2O + UDP-N-acetyl-alpha-D-glucosamine(2-) <=> N-acetyl-D-mannosamine + H+ + UDP  (cytosol)
   Genes: BC76_RS03525 or WP_000866670.1

9. UDP-N-Acetylglucosamine 4-Epimerase (UAG4E), EC 5.1.3.7
   UDP-N-acetyl-alpha-D-glucosamine(2-) <=> UDP-N-acetyl-D-galactosamine(2-)  (cytosol)
   Genes: BC76_RS20335 or (BC76_RS12660 or WP_001265443.1 or BC76_RS12605 or BC76_RS12595 or BC76_RS20335)

10. UDP-N-acetylglucosamine acyltransferase (UAGAAT), EC 2.3.1.129
   (R)-3-Hydroxytetradecanoyl-[acyl-carrier protein] + UDP-N-acetyl-alpha-D-glucosamine(2-) <=> acyl carrier protein + UDP-3-O-(3-hydroxytetradecanoyl)-N-acetylglucosamine  (cytosol)
   Genes: BC76_RS22990 or WP_000565966.1

11. UDP-N-acetylglucosamine 1-carboxyvinyltransferase (EC 2.5.1.7) (UAGCVT_r)
   Phosphoenolpyruvate + UDP-N-acetyl-alpha-D-glucosamine(2-) <=> phosphate + UDP-N-acetyl-3-O-(1-carboxyvinyl)-D-glucosamine  (cytosol)
   Genes: WP_000357259.1 or BC76_RS06390

12. N-Acetylglucosamine-6-Phosphate Deacetylase (AGDC), EC 3.5.1.25
   N-acetyl-D-glucosamine 6-phosphate(2-) + H2O => Acetate + D-Glucosamine 6-phosphate  (cytosol)
   Genes: WP_000271170.1 or WP_001324786.1 or BC76_RS20715

13. Glucosamine-6-Phosphate Deaminase (G6PDA), EC 3.5.99.6
   D-Glucosamine 6-phosphate + H2O => D-Fructose 6-phosphate + Ammonium  (cytosol)
   Genes: WP_001237072.1 or BC76_RS20710 or WP_000766900.1

14. Glutamine-Fructose-6-Phosphate Transaminase (GF6PTA), EC 2.6.1.16
   D-Fructose 6-phosphate + L-glutamine => D-Glucosamine 6-phosphate + L-glutamate  (cytosol)
   Genes: 868198.3.4507.peg

15. UDPglucosamine 4-epimerase (G4E)
   UDP-glucosamine <=> UDP-galactosamine  (cytosol)
   Genes: BC76_RS20335 or BC76_RS12605 or BC76_RS12595 or WP_001265443.1 or BC76_RS12660

16. Hexokinase (D-Glucosamine:ATP) (HEX10), EC 2.7.1.1, 2.7.1.8
   ATP + D-Glucosamine => ADP + D-Glucosamine 6-phosphate + H+  (cytosol)
   Genes: BC76_RS12020 or WP_001208134.1

Genes: BC76_RS00145, WP_000816471.1, WP_000224721.1, BC76_RS06245, WP_000271170.1, WP_001324786.1, BC76_RS20715, BC76_RS06255, WP_000209017.1, BC76_RS06260, BC76_RS20335, BC76_RS12605, BC76_RS12595, WP_001265443.1, BC76_RS12660, WP_001237072.1, BC76_RS20710, WP_000766900.1, 868198.3.4507.peg, BC76_RS12020, WP_001208134.1, WP_000006625.1, BC76_RS03520, WP_000866670.1, BC76_RS03525, BC76_RS22990, WP_000565966.1, WP_000357259.1, BC76_RS06390, 868198.3.4508_5_4.peg